One subsystem of AGORA2 Butyricicoccus nov ERR2221182, a genome-scale metabolic model of Butyricicoccus nov ERR2221182, version 2.01: 6 reactions and 7 genes.

- H2O + N6-Acetyl-LL-2,6-diaminoheptanedioate <=> LL-2,6-Diaminoheptanedioate + Acetate in the cytosol. N-acetyl-L,L-diaminopimelate deacetylase (EC 3.5.1.47), encoded by ERR2221182.contigs.RAST.CDS.616 or ERR2221182.contigs.RAST.CDS.707. MetaNetX MNXR6536.
- LL-2,6-Diaminoheptanedioate + 2-Oxoglutarate <=> L-glutamate + H2O + H+ + 2,3,4,5-Tetrahydrodipicolinate in the cytosol. L,L-diaminopimelate aminotransferase (EC 2.6.1.83), encoded by ERR2221182.contigs.RAST.CDS.449. MetaNetX MNXR33992.
- LL-2,6-Diaminoheptanedioate <=> meso-2,6-Diaminoheptanedioate in the cytosol. diaminopimelate epimerase (EC 5.1.1.7), encoded by ERR2221182.contigs.RAST.CDS.1343. MetaNetX MNXR1432.
- meso-2,6-Diaminoheptanedioate + H+ => CO2 + L-lysine in the cytosol. diaminopimelate decarboxylase (EC 4.1.1.20), encoded by ERR2221182.contigs.RAST.CDS.1387. MetaNetX MNXR1430.
- H+ + L-lysine => 1,5-Diaminopentane + CO2 in the cytosol. lysine decarboxylase (EC 4.1.1.18), encoded by ERR2221182.contigs.RAST.CDS.1265 or ERR2221182.contigs.RAST.CDS.1114. MetaNetX MNXR3346.
- L-2-Amino-6-oxopimelate => H2O + H+ + 2,3,4,5-Tetrahydrodipicolinate in the cytosol. L-2-Amino-6-oxopimelate conversion to 2,3,4,5-Tetrahydrodipicolinate (spontaneous), no gene assigned. MetaNetX MNXR15641.

Genes: ERR2221182.contigs.RAST.CDS.449, ERR2221182.contigs.RAST.CDS.616, ERR2221182.contigs.RAST.CDS.707, ERR2221182.contigs.RAST.CDS.1387, ERR2221182.contigs.RAST.CDS.1343, ERR2221182.contigs.RAST.CDS.1265, ERR2221182.contigs.RAST.CDS.1114

Subsystem: Lysine metabolism